One subsystem of unknown_taxon_SEED_model (freiburgermsu/CommScores), a genome-scale metabolic model of an organism or community that the file does not name: 32 reactions and 67 genes.
The model file names no subsystems; reactions are grouped by the subsystem or pathway that their identifiers have in BiGG, VMH, KEGG or MetaCyc, so a group may be only a fragment of its pathway.

1. acetyl CoA L serine O acetyltransferase, EC 2.3.1.30
   Acetyl-CoA + L-Serine -> CoA + O-Acetyl-L-serine  (cytosol)
   Genes: RP1_S2_assembly.RAST.CDS.2147 or RP1_S2_assembly.RAST.CDS.2147_mRNA or RP1_S2_assembly.RAST.CDS.3944 or RP1_S2_assembly.RAST.CDS.3944_mRNA

2. O3 acetyl L serine hydrogen sulfide 2 amino 2 carboxyethyltransferase, EC 2.5.1.47, 2.5.1.65
   H2S + O-Acetyl-L-serine -> Acetate + L-Cysteine  (cytosol)
   Genes: (RP1_S2_assembly.RAST.CDS.1165 or RP1_S2_assembly.RAST.CDS.1165_mRNA) or (RP1_S2_assembly.RAST.CDS.1156 or RP1_S2_assembly.RAST.CDS.1156_mRNA)

3. O-Acetyl-L-homoserine succinate-lyase (adding cysteine), EC 2.5.1.48
   L-Cysteine + O-Acetyl-L-homoserine <-> Acetate + H+ + Cystathionine  (cytosol)
   Genes: RP1_S2_assembly.RAST.CDS.5147 or RP1_S2_assembly.RAST.CDS.5147_mRNA

4. O3-Acetyl-L-serine acetate-lyase (adding hydrogen sulfide), EC 2.5.1.47, 2.5.1.48
   H2S2O3 + O-Acetyl-L-serine <-> Acetate + H+ + S-sulfocysteine  (cytosol)
   Genes: RP1_S2_assembly.RAST.CDS.1156 or RP1_S2_assembly.RAST.CDS.1156_mRNA

5. L Cysteine hydrogen sulfide lyase deaminating pyruvate forming, EC 4.1.99.1, 4.4.1.1, 4.4.1.28
   H2O + L-Cysteine -> NH3 + Pyruvate + H+ + H2S  (cytosol)
   Genes: RP1_S2_assembly.RAST.CDS.2594 or RP1_S2_assembly.RAST.CDS.2594_mRNA

6. D cysteine sulfide lyase deaminating pyruvate forming, EC 4.4.1.15
   H2O + D-Cysteine <-> NH3 + Pyruvate + H+ + H2S  (cytosol)
   Genes: RP1_S2_assembly.RAST.CDS.1651 or RP1_S2_assembly.RAST.CDS.1651_mRNA or RP1_S2_assembly.RAST.CDS.4922 or RP1_S2_assembly.RAST.CDS.4922_mRNA

7. O4 succinyl L homoserine hydrogen sulfide S 3 amino 3 carboxypropyltransferase, EC 2.5.1.-, 2.5.1.48
   H2S + O-Succinyl-L-homoserine -> Succinate + Homocysteine  (cytosol)
   Genes: RP1_S2_assembly.RAST.CDS.5147 or RP1_S2_assembly.RAST.CDS.5147_mRNA

8. S-Adenosyl-L-methionine:L-homocysteine S-methyltransferase, EC 2.1.1.10
   S-Adenosyl-L-methionine + Homocysteine -> S-Adenosyl-homocysteine + L-Methionine + H+  (cytosol)
   Genes: RP1_S2_assembly.RAST.CDS.4002 or RP1_S2_assembly.RAST.CDS.4002_mRNA

9. S-Adenosyl-L-homocysteine homocysteinylribohydrolase, EC 3.2.2.9
   H2O + S-Adenosyl-homocysteine <-> Adenine + S-Ribosylhomocysteine  (cytosol)
   Genes: RP1_S2_assembly.RAST.CDS.3248

10. Methylthioadenosine methylthioribohydrolase, EC 3.2.2.16, 3.2.2.9
   H2O + 5-Methylthioadenosine <-> Adenine + 5-Methylthio-D-ribose  (cytosol)
   Genes: RP1_S2_assembly.RAST.CDS.3248 and RP1_S2_assembly.RAST.CDS.3248

11. ATP:S5-methyl-5-thio-D-ribose 1-phosphotransferase, EC 2.7.1.100
   ATP + 5-Methylthio-D-ribose -> ADP + H+ + methylthioribose-1-phosphate  (cytosol)
   Genes: RP1_S2_assembly.RAST.CDS.4339 or RP1_S2_assembly.RAST.CDS.4339_mRNA

12. 5-Methylthio-5-deoxy-D-ribose-1-phosphate ketol-isomerase, EC 5.3.1.23
   methylthioribose-1-phosphate <-> methylthioribulose-1-phosphate  (cytosol)
   Genes: RP1_S2_assembly.RAST.CDS.4338 or RP1_S2_assembly.RAST.CDS.4338_mRNA

13. S-Methyl-5-thio-D-ribulose-1-phosphate hydro-lyase, EC 4.2.1.109
   methylthioribulose-1-phosphate -> H2O + 2,3-diketo5-methylthio-1-phosphopentane  (cytosol)
   Genes: RP1_S2_assembly.RAST.CDS.4328 or RP1_S2_assembly.RAST.CDS.4328_mRNA

14. 5 methylthio 2 3 dioxopentyl phosphate phosphohydrolase isomerizing, EC 3.1.3.77
   H2O + 2,3-diketo5-methylthio-1-phosphopentane -> Phosphate + 1,2-dihydroxy-3-keto-5-methylthiopentene  (cytosol)
   Genes: RP1_S2_assembly.RAST.CDS.4315 or RP1_S2_assembly.RAST.CDS.4315_mRNA

15. 1 2 dihydroxy 5 methylthiopent 1 en 3 one oxygen oxidoreductase formate forming, EC 1.13.11.54
   O2 + 1,2-dihydroxy-3-keto-5-methylthiopentene -> Formate + 2 H+ + 4-methylthio 2-oxobutyrate  (cytosol)
   Genes: RP1_S2_assembly.RAST.CDS.4316 or RP1_S2_assembly.RAST.CDS.4316_mRNA

16. 2-keto-4-methylthiobutyrate transamination, EC 2.6.1.5, 2.6.1.57
   L-Glutamate + 4-methylthio 2-oxobutyrate <-> 2-Oxoglutarate + L-Methionine  (cytosol)
   Genes: RP1_S2_assembly.RAST.CDS.4314 or RP1_S2_assembly.RAST.CDS.4314_mRNA

17. L-Cysteine:2-oxoglutarate aminotransferase, EC 2.6.1.1, 2.6.1.3
   2-Oxoglutarate + L-Cysteine <-> L-Glutamate + Mercaptopyruvate  (cytosol)
   Genes: RP1_S2_assembly.RAST.CDS.1559 or RP1_S2_assembly.RAST.CDS.1559_mRNA or RP1_S2_assembly.RAST.CDS.161 or RP1_S2_assembly.RAST.CDS.161_mRNA or RP1_S2_assembly.RAST.CDS.2580 or RP1_S2_assembly.RAST.CDS.3073 or RP1_S2_assembly.RAST.CDS.3073_mRNA or RP1_S2_assembly.RAST.CDS.390 or RP1_S2_assembly.RAST.CDS.4129 or RP1_S2_assembly.RAST.CDS.4146 or RP1_S2_assembly.RAST.CDS.4391 or RP1_S2_assembly.RAST.CDS.4541

18. L-Cysteate:2-oxoglutarate aminotransferase, EC 2.6.1.1
   2-Oxoglutarate + L-Cysteate <-> L-Glutamate + 3-Sulfopyruvate  (cytosol)
   Genes: RP1_S2_assembly.RAST.CDS.1559 or RP1_S2_assembly.RAST.CDS.1559_mRNA or RP1_S2_assembly.RAST.CDS.161 or RP1_S2_assembly.RAST.CDS.161_mRNA or RP1_S2_assembly.RAST.CDS.2580 or RP1_S2_assembly.RAST.CDS.3073 or RP1_S2_assembly.RAST.CDS.3073_mRNA or RP1_S2_assembly.RAST.CDS.390 or RP1_S2_assembly.RAST.CDS.4129 or RP1_S2_assembly.RAST.CDS.4146 or RP1_S2_assembly.RAST.CDS.4391 or RP1_S2_assembly.RAST.CDS.4541

19. 5 Methyltetrahydropteroyltri L glutamate L homocysteine S methyltransferase, EC 2.1.1.14
   Homocysteine + 5-Methyltetrahydropteroyltri-L-glutamate <-> L-Methionine + Tetrahydropteroyltri-L-glutamate  (cytosol)
   Genes: RP1_S2_assembly.RAST.CDS.3659 or RP1_S2_assembly.RAST.CDS.3659_mRNA or RP1_S2_assembly.RAST.CDS.5222 or RP1_S2_assembly.RAST.CDS.5222_mRNA

20. ATP L methionine S adenosyltransferase, EC 2.5.1.6
   H2O + ATP + L-Methionine -> Phosphate + PPi + S-Adenosyl-L-methionine + H+  (cytosol)
   Genes: RP1_S2_assembly.RAST.CDS.1850 or RP1_S2_assembly.RAST.CDS.1850_mRNA or RP1_S2_assembly.RAST.CDS.2649 or RP1_S2_assembly.RAST.CDS.2649_mRNA

21. S adenosyl L methionine carboxy lyase 5 deoxy 5 adenosyl3 aminopropylmethylsulfonium forming, EC 4.1.1.50
   S-Adenosyl-L-methionine + H+ -> CO2 + S-Adenosylmethioninamine  (cytosol)
   Genes: RP1_S2_assembly.RAST.CDS.3303

22. S-Adenosylmethioninamine:putrescine 3-aminopropyltransferase, EC 2.5.1.16
   Putrescine + S-Adenosylmethioninamine -> H+ + 5-Methylthioadenosine + Spermidine  (cytosol)
   Genes: RP1_S2_assembly.RAST.CDS.3302 or RP1_S2_assembly.RAST.CDS.3302_mRNA or RP1_S2_assembly.RAST.CDS.347 or RP1_S2_assembly.RAST.CDS.347_mRNA

23. L-methionine:oxidized-thioredoxin S-oxidoreductase, EC 1.8.4.13, 1.8.4.14
   H2O + L-Methionine + trdox <-> L-Methionine S-oxide + trdrd  (cytosol)
   Genes: (RP1_S2_assembly.RAST.CDS.4955 or RP1_S2_assembly.RAST.CDS.4955_mRNA) or (RP1_S2_assembly.RAST.CDS.1729 or RP1_S2_assembly.RAST.CDS.1729_mRNA)

24. 5-Methyltetrahydrofolate:L-homocysteine S-methyltransferase, EC 2.1.1.13
   Homocysteine + 5-Methyltetrahydrofolate <-> L-Methionine + Tetrahydrofolate  (cytosol)
   Genes: RP1_S2_assembly.RAST.CDS.4700 or RP1_S2_assembly.RAST.CDS.4700_mRNA

25. 2 3 diketo 5 methylthiopentyl 1 phosphate keto enol isomerase, EC 3.1.3.77, 5.3.2.5
   2,3-diketo5-methylthio-1-phosphopentane <-> 2-Hydroxy-3-keto-5-methylthiopentenyl-1-phosphate  (cytosol)
   Genes: RP1_S2_assembly.RAST.CDS.4315 or RP1_S2_assembly.RAST.CDS.4315_mRNA

26. 2 hydroxy 5 methylthio 3 oxopent 1 enyl phosphate phosphohydrolase, EC 3.1.3.77, 3.1.3.87
   H2O + 2-Hydroxy-3-keto-5-methylthiopentenyl-1-phosphate -> Phosphate + 1,2-dihydroxy-3-keto-5-methylthiopentene  (cytosol)
   Genes: RP1_S2_assembly.RAST.CDS.4315 or RP1_S2_assembly.RAST.CDS.4315_mRNA

27. S-(5-deoxy-D-ribos-5-yl)-L-homocysteine homocysteine-lyase[(4S)-4,5-dihydroxypentan-2,3-dione-forming], EC 4.4.1.21
   S-Ribosylhomocysteine -> Homocysteine + N-(3-Oxododecanoyl)homoserine lactone  (cytosol)
   Genes: RP1_S2_assembly.RAST.CDS.4558

28. S-Adenosyl-L-homocysteine hydrolase, EC 3.3.1.1
   H2O + S-Adenosyl-homocysteine -> Homocysteine + Adenosine  (cytosol)
   Genes: RP1_S2_assembly.RAST.CDS.1517 or RP1_S2_assembly.RAST.CDS.1517_mRNA

29. O Succinyl L homoserine succinate lyase adding cysteine, EC 2.5.1.48, 4.2.99.9
   L-Cysteine + O-Succinyl-L-homoserine -> Succinate + H+ + (2R)-2-azaniumyl-4-{[(2R)-2-azaniumyl-2-carboxylatoethyl]sulfanyl}butanoate  (cytosol)
   Genes: RP1_S2_assembly.RAST.CDS.5147 or RP1_S2_assembly.RAST.CDS.5147_mRNA

30. RXN-721
   L-Cysteine + O-Acetyl-L-homoserine -> Acetate + H+ + (2R)-2-azaniumyl-4-{[(2R)-2-azaniumyl-2-carboxylatoethyl]sulfanyl}butanoate  (cytosol)
   Genes: RP1_S2_assembly.RAST.CDS.5147 or RP1_S2_assembly.RAST.CDS.5147_mRNA

31. Succinyl-CoA:L-homoserine O-succinyltransferase, EC 2.3.1.46
   Succinyl-CoA + L-Homoserine -> CoA + O-Succinyl-L-homoserine  (cytosol)
   Genes: RP1_S2_assembly.RAST.CDS.4694 or RP1_S2_assembly.RAST.CDS.4694_mRNA

32. O Succinyl L homoserine succinate lyase deaminating 2 oxobutanoate forming, EC 2.5.1.48, 4.3.1.-
   H2O + O-Succinyl-L-homoserine -> NH3 + Succinate + H+ + 2-Oxobutyrate  (cytosol)
   Genes: RP1_S2_assembly.RAST.CDS.5147 or RP1_S2_assembly.RAST.CDS.5147_mRNA

Genes: RP1_S2_assembly.RAST.CDS.2147, RP1_S2_assembly.RAST.CDS.2147_mRNA, RP1_S2_assembly.RAST.CDS.3944, RP1_S2_assembly.RAST.CDS.3944_mRNA, RP1_S2_assembly.RAST.CDS.3248, RP1_S2_assembly.RAST.CDS.4002, RP1_S2_assembly.RAST.CDS.4002_mRNA, RP1_S2_assembly.RAST.CDS.1165, RP1_S2_assembly.RAST.CDS.1165_mRNA, RP1_S2_assembly.RAST.CDS.1156, RP1_S2_assembly.RAST.CDS.1156_mRNA, RP1_S2_assembly.RAST.CDS.4328, RP1_S2_assembly.RAST.CDS.4328_mRNA, RP1_S2_assembly.RAST.CDS.4338, RP1_S2_assembly.RAST.CDS.4338_mRNA, RP1_S2_assembly.RAST.CDS.5147, RP1_S2_assembly.RAST.CDS.5147_mRNA, RP1_S2_assembly.RAST.CDS.3659, RP1_S2_assembly.RAST.CDS.3659_mRNA, RP1_S2_assembly.RAST.CDS.5222, RP1_S2_assembly.RAST.CDS.5222_mRNA, RP1_S2_assembly.RAST.CDS.2594, RP1_S2_assembly.RAST.CDS.2594_mRNA, RP1_S2_assembly.RAST.CDS.1651, RP1_S2_assembly.RAST.CDS.1651_mRNA, RP1_S2_assembly.RAST.CDS.4922, RP1_S2_assembly.RAST.CDS.4922_mRNA, RP1_S2_assembly.RAST.CDS.1850, RP1_S2_assembly.RAST.CDS.1850_mRNA, RP1_S2_assembly.RAST.CDS.2649, RP1_S2_assembly.RAST.CDS.2649_mRNA, RP1_S2_assembly.RAST.CDS.1559, RP1_S2_assembly.RAST.CDS.1559_mRNA, RP1_S2_assembly.RAST.CDS.161, RP1_S2_assembly.RAST.CDS.161_mRNA, RP1_S2_assembly.RAST.CDS.2580, RP1_S2_assembly.RAST.CDS.3073, RP1_S2_assembly.RAST.CDS.3073_mRNA, RP1_S2_assembly.RAST.CDS.390, RP1_S2_assembly.RAST.CDS.4129, RP1_S2_assembly.RAST.CDS.4146, RP1_S2_assembly.RAST.CDS.4391, RP1_S2_assembly.RAST.CDS.4541, RP1_S2_assembly.RAST.CDS.4339, RP1_S2_assembly.RAST.CDS.4339_mRNA, RP1_S2_assembly.RAST.CDS.4955, RP1_S2_assembly.RAST.CDS.4955_mRNA, RP1_S2_assembly.RAST.CDS.1729, RP1_S2_assembly.RAST.CDS.1729_mRNA, RP1_S2_assembly.RAST.CDS.4314, RP1_S2_assembly.RAST.CDS.4314_mRNA, RP1_S2_assembly.RAST.CDS.4316, RP1_S2_assembly.RAST.CDS.4316_mRNA, RP1_S2_assembly.RAST.CDS.4315, RP1_S2_assembly.RAST.CDS.4315_mRNA, RP1_S2_assembly.RAST.CDS.4700, RP1_S2_assembly.RAST.CDS.4700_mRNA, RP1_S2_assembly.RAST.CDS.3302, RP1_S2_assembly.RAST.CDS.3302_mRNA, RP1_S2_assembly.RAST.CDS.347, RP1_S2_assembly.RAST.CDS.347_mRNA, RP1_S2_assembly.RAST.CDS.1517, RP1_S2_assembly.RAST.CDS.1517_mRNA, RP1_S2_assembly.RAST.CDS.4694, RP1_S2_assembly.RAST.CDS.4694_mRNA, RP1_S2_assembly.RAST.CDS.3303, RP1_S2_assembly.RAST.CDS.4558

Subsystem: Cysteine and methionine metabolism